Reactions with no subsystem in Acinetobacter baumannii AB 908 12
Subsystem of AGORA2 Acinetobacter baumannii AB 908 12, a genome-scale metabolic model of Acinetobacter baumannii AB 908 12, version 2.01. It holds 19 reactions and 7 genes.

1. ATP synthase (four protons for one ATP), periplasmatic (ATPS4pp)
   ADP [cytosol] + 4 H+ [periplasm] + phosphate [cytosol] -> ATP [cytosol] + H2O [cytosol] + 3 H+ [cytosol]

2. cytochrome oxidase bd (ubiquinol-8: 2 protons), periplasmatic (CYTBDpp)
   2 H+ [cytosol] + 0.5 O2 [cytosol] + Ubiquinol-8 [cytosol] -> H2O [cytosol] + 2 H+ [periplasm] + Ubiquinone-8 [cytosol]

3. FMNH2-dependent monooxygenase (FDMO), EC 1.14.14.5
   Reduced FMN + Isethionic acid + O2 -> FMN + glycolaldehyde + H2O + H+ + Sulfite  (cytosol)
   Genes: B762_RS0110350

4. FMNH2-dependent monooxygenase (methanesulfonate) (FDMO2), EC 1.14.14.34, 1.14.14.5, 1.14.14.
   Reduced FMN + methanesulfonate + O2 -> formaldehyde + FMN + H2O + H+ + Sulfite  (cytosol)
   Genes: B762_RS0110350

5. FMNH2-dependent monooxygenase (ethanesulfonate) (FDMO3)
   ethanesulfonate + Reduced FMN + O2 -> Acetaldehyde + FMN + H2O + H+ + Sulfite  (cytosol)
   Genes: B762_RS0110350

6. FMNH2-dependent monooxygenase (butanesulfonate) (FDMO4), EC 1.14.14.5
   butanesulfonate + Reduced FMN + O2 -> Butanal + FMN + H2O + H+ + Sulfite  (cytosol)
   Genes: B762_RS0110350

7. FMN-dependent monooxygenase (hexanesulfonate) (FDMO5)
   Reduced FMN + hexanesulfonate + O2 -> FMN + H2O + H+ + hexanal + Sulfite  (cytosol)
   Genes: B762_RS0110350

8. FMNH2-dependent monooxygenase (sulfoacetate) (FDMO6)
   Reduced FMN + O2 + sulfoacetate -> FMN + glyoxylate + H2O + H+ + Sulfite  (cytosol)
   Genes: B762_RS0110350

9. ferredoxin oxidoreductase (FRDOr), EC 1.18.1.2
   Reduced ferredoxin + NADP+ <-> Oxidized ferredoxin + H+ + NADPH  (cytosol)
   Genes: B762_RS0114105 or B762_RS0117740

10. hydrogenase (ubiquinone-8: 2 protons), periplasmatic (HYD1pp)
   Hydrogen [cytosol] + 2 H+ [cytosol] + Ubiquinone-8 [cytosol] -> 2 H+ [periplasm] + Ubiquinol-8 [cytosol]

11. NADH dehydrogenase (ubiquinone-8 ) (NADH5), EC 1.6.5.3
   H+ + NADH + Ubiquinone-8 -> NAD+ + Ubiquinol-8  (cytosol)
   Genes: B762_RS0103840 or B762_RS0105855

12. NADH dehydrogenase (ubiquinone-8 & 3.5 protons), periplasmatic (NADH6pp)
   4.5 H+ [cytosol] + NADH [cytosol] + Ubiquinone-8 [cytosol] -> 3.5 H+ [periplasm] + NAD+ [cytosol] + Ubiquinol-8 [cytosol]

13. NADH dehydrogenase (demethylmenaquinone-8 & 0 protons) (NADH9), EC 1.6.5.3
   2-Demethylmenaquinone 8 + H+ + NADH -> 2-Demethylmenaquinol 8 + NAD+  (cytosol)
   Genes: B762_RS0103840 or B762_RS0105855

14. nitrite Reductase (NADH) (NTRIR2x), EC 1.7.1.15
   5 H+ + 3 NADH + Nitrite -> 2 H2O + 3 NAD+ + Ammonium  (cytosol)
   Genes: 1221266.3.333_49.peg or 1221266.3.334_49.peg

15. Nitrite reductase (NADP) (NTRIR2y), EC 1.7.1.4
   5 H+ + 3 NADPH + Nitrite -> 2 H2O + 3 NADP+ + Ammonium  (cytosol)
   Genes: 1221266.3.333_49.peg or 1221266.3.334_49.peg

16. Cytochrome oxidase, proton pump (Menaquinol), periplasmatic (CYOmqpp)
   4 H+ [cytosol] + Menaquinol 8 [cytosol] + 0.5 O2 [cytosol] -> H2O [cytosol] + 4 H+ [periplasm] + Menaquinone 8 [cytosol]

17. NADH dehydrogenase (menaquinone-8 & 0 protons) (NADH10), EC 1.6.5.3
   H+ + Menaquinone 8 + NADH -> Menaquinol 8 + NAD+  (cytosol)
   Genes: B762_RS0105855 or B762_RS0103840

18. cytochrome oxidase bd (menaquinol-8: 2 protons), periplasmatic (CYTBD2pp)
   2 H+ [cytosol] + Menaquinol 8 [cytosol] + 0.5 O2 [cytosol] -> H2O [cytosol] + 2 H+ [periplasm] + Menaquinone 8 [cytosol]

19. bio1
   0.0030965 10-Formyltetrahydrofolate + 0.0030965 2-Demethylmenaquinone 8 + 0.0030965 5-Methyltetrahydrofolate + 0.0030965 acyl carrier protein + 0.025011 Peptidoglycan polymer (n subunits) + 0.0030965 Adenosylcobalamin + 0.42793 L-alanine + 0.0030965 S-Adenosyl-L-methionine + 0.2467 L-arginine + 0.20083 L-asparagine + 0.20083 L-aspartate + 40.1102 ATP + 0.0030965 calcium(2+) + 0.0030965 Chloride + 0.010648 cardiolipin (tetraoctadecanoyl, n-C18:0) + 0.010648 cardiolipin (14-methyl-hexadecanoyl, anteiso-C17) + 0.010648 cardiolipin (15-methyl-hexadecanoyl, iso-C17) + 0.0030965 CoA + 0.0030965 Co2+ + 0.025011 core oligosaccharide lipid A + 0.084104 CTP + 0.0030965 Cu2+ + 0.076147 L-cysteine + 0.019547 dATP + 0.012497 dCTP + 0.012497 dGTP + DNA replication + 0.02504 dTDP-L-rhamnose + 0.019547 dTTP + 0.0030965 FAD + 0.0030965 Fe2+ + 0.0030965 Fe3+ + 0.21909 L-glutamine + 0.21909 L-glutamate + 0.50987 Glycine + 0.0030965 Reduced glutathione + 0.13541 GTP + 35.5403 H2O + 0.079264 L-histidine + 0.2418 L-isoleucine + 0.0030965 potassium + 0.02504 KDO(2)-lipid IV(A) with laurate + 0.37539 L-leucine + 0.28544 L-lysine + 0.1278 L-methionine + 0.0030965 magnesium + 0.0030965 Mn2+ + 0.0030965 Menaquinone 8 + 0.0030965 NAD+ + 0.0030965 NADP+ + 0.010648 phosphatidylethanolamine (dioctadecanoyl, n-C18:0) + 0.010648 Phosphatidylethanolamine (14-methyl-hexadecanoyl, anteiso-C17) + 0.010648 Phosphatidylethanolamine (15-methyl-hexadecanoyl, iso-C17) + 0.010648 Phosphatidylglycerol (dioctadecanoyl, n-C18:0) + 0.010648 Phosphatidylglycerol (14-methyl-hexadecanoyl, anteiso-C17) + 0.010648 Phosphatidylglycerol (15-methyl-hexadecanoyl, iso-C17) + 0.15452 L-phenylalanine + 0.0030965 Protoheme + 0.18435 L-proline + Protein biosynthesis + 0.0030965 Putrescine + 0.0030965 Pyridoxal 5-phosphate + 0.0030965 Ubiquinone-8 + 0.0030965 Riboflavin + RNA transcription + 0.17946 L-serine + 0.0030965 Siroheme + 0.0030965 sulfate + 0.0030965 Spermidine + 0.0030965 5,6,7,8-Tetrahydrofolate + 0.0030965 Thiamine diphosphate + 0.21107 L-threonine + 0.047202 L-tryptophan + 0.12068 L-tyrosine + 0.025011 Undecaprenyl diphosphate + 0.090832 UTP + 0.35223 L-valine + 0.0030965 Zinc -> 0.025011 Peptidoglycan polymer (n-1 subunits) + 40 ADP + 0.0030965 apoprotein + Produced biomass + 0.0030965 Cobinamide + 0.0030965 5,6-Dimethylbenzimidazole + 40 H+ + 39.9969 phosphate + 0.48461 Diphosphate  (cytosol)